Path2Models BMID000000141931: Glycerophospholipid metabolism
Organism: Gallionella capsiferriformans (strain ES-2)
20 reactions and 21 genes.
The model assigns no subsystems; reactions are grouped by the KEGG pathway of their KEGG reaction, so a group may be only a fragment of its pathway. Arrows are two-way because the pipeline did not curate directions.

- H(+) + CMP + 3-sn-phosphatidyl-L-serine <-> a CDP-diacylglycerol + L-serine in the intracellular. CDP-diacylglycerol:L-serine 3-phosphatidyltransferase (EC 2.7.8.8), encoded by Galf_2515 or MetaCyc_GHXI_2572_MONOMER.
- H(+) + diphosphate(3-) + a CDP-diacylglycerol <-> H(+) + a 1,2-diacylglycerol-3-phosphate + CTP(3-) in the intracellular. CTP:phosphatidate cytidyltransferase (EC 2.7.7.41), encoded by Galf_1788 or MetaCyc_GHXI_1839_MONOMER.
- a 1,2-diacylglycerol-3-phosphate + CoA <-> 1-acyl-sn-glycerol 3-phosphate + acyl-CoA in the intracellular. acyl-CoA:1-acyl-sn-glycerol-3-phosphate 2-O-acyltransferase (EC 2.3.1.51), encoded by Galf_2098 or Galf_2783.
- CoA + 1-acyl-sn-glycerol 3-phosphate <-> acyl-CoA + sn-glycerol 3-phosphate(2-) in the intracellular. acyl-CoA:sn-glycerol-3-phosphate 1-O-acyltransferase (EC 2.3.1.15), encoded by Galf_0205 or Galf_1554.
- H(+) + NADH(2-) + glycerone phosphate <-> sn-glycerol 3-phosphate(2-) + NAD(+) in the intracellular. sn-Glycerol-3-phosphate:NAD+ 2-oxidoreductase (EC 1.1.1.261, 1.1.1.8, 1.1.1.94), encoded by Galf_0224.
- H(+) + NADPH + glycerone phosphate <-> NADP(+) + sn-glycerol 3-phosphate(2-) in the intracellular. sn-Glycerol-3-phosphate:NADP+ 2-oxidoreductase (EC 1.1.1.261, 1.1.1.94), encoded by Galf_0224.
- H2O + 3-(3-sn-phosphatidyl)-sn-glycerol 1-phosphate <-> sn-glycerol 3-phosphate(2-) + phosphate in the intracellular. Phosphatidylglycerophosphate phosphohydrolase (EC 3.1.3.27), encoded by Galf_2340 or MetaCyc_GHXI_2397_MONOMER.
- H(+) + CMP + 3-(3-sn-phosphatidyl)-sn-glycerol 1-phosphate <-> a CDP-diacylglycerol + sn-glycerol 3-phosphate(2-) in the intracellular. CDP-diacylglycerol:sn-glycerol-3-phosphate 3-phosphatidyltransferase (EC 2.7.8.5), encoded by Galf_1540 or MetaCyc_GHXI_1579_MONOMER.
- H(+) + CMP + a cardiolipin <-> a CDP-diacylglycerol + sn-glycerol 3-phosphate(2-) in the intracellular. CDP-diacylglycerol:phosphatidylglycerol 3-phosphatidyltransferase (EC 2.7.8.-, 2.7.8.5), encoded by Galf_2457.
- alditol + a cardiolipin <-> 2 sn-glycerol 3-phosphate(2-) in the intracellular. R07390 (EC 2.7.8.-), encoded by Galf_2457.
- H(+) + a 1,2-diacylglycerol-3-phosphate + ADP <-> ATP + 1,2-diacyl-sn-glycerol in the intracellular. ATP:1,2-diacylglycerol 3-phosphotransferase (EC 2.7.1.107), encoded by Galf_2791 or MetaCyc_GHXI_1333_MONOMER or MetaCyc_GHXI_2852_MONOMER.
- 1,2-diacyl-sn-glycerol + phosphate <-> a 1,2-diacylglycerol-3-phosphate + H2O in the intracellular. 1,2-diacyl-sn-glycerol 3-phosphate phosphohydrolase (EC 3.1.3.4, 3.1.3.81), encoded by Galf_2791.
- H(+) + a 1,2-diacylglycerol-3-phosphate + CDP <-> 1,2-diacyl-sn-glycerol + CTP(3-) in the intracellular. CTP:1,2-diacyl-sn-glycerol 3-phosphotransferase (EC 2.7.1.174), encoded by Galf_2791.
- ethanolamine + 3-sn-phosphatidyl-L-serine <-> sn-glycero-3-phosphoethanolamine zwitterion + L-serine in the intracellular. L-1-phosphatidylethanolamine:L-serine phosphatidyltransferase (EC 2.7.8.29), encoded by Galf_1815.
- H2O + sn-glycero-3-phosphoethanolamine zwitterion <-> H(+) + fatty acid anion + 1-acyl-sn-glycero-3-phosphoethanolamine in the intracellular. Phosphatidylethanolamine 2-acylhydrolase (EC 3.1.1.4), encoded by Galf_2495.
- H(+) + 2-acylglycerophosphocholine + fatty acid anion <-> H(+) + a 1,2-diacyl-sn-glycero-3-phosphocholine + H2O in the intracellular. Phosphatidylcholine 1-acylhydrolase (EC 3.1.1.32), encoded by Galf_2495 or MetaCyc_GHXI_2551_MONOMER.
- H(+) + fatty acid anion + 1-acylglycerophosphocholine <-> H(+) + a 1,2-diacyl-sn-glycero-3-phosphocholine + H2O in the intracellular. Phosphatidylcholine 2-acylhydrolase (EC 3.1.1.4), encoded by Galf_2495.
- H2O + 3-sn-phosphatidyl-L-serine <-> 2-acyl-sn-glycero-3-phosphoserine + fatty acid anion in the intracellular. Phosphatidylserine 1-acylhydrolase (EC 3.1.1.32), encoded by Galf_2495.
- H2O + sn-glycero-3-phosphoethanolamine zwitterion <-> H(+) + fatty acid anion + 2-acyl-sn-glycero-3-phosphoethanolamine in the intracellular. Phosphatidylethanolamine 1-acylhydrolase (EC 3.1.1.32), encoded by Galf_2495 or MetaCyc_GHXI_2551_MONOMER.
- H(+) + 3-sn-phosphatidyl-L-serine <-> CO(2) + sn-glycero-3-phosphoethanolamine zwitterion in the intracellular. Phsophatidyl-L-serine carboxy-lyase (EC 4.1.1.65), encoded by Galf_1815 or MetaCyc_GHXI_1866_MONOMER.